Organism: Mus musculus
Category: Metabolic

## Description
A triglyceride (TG, triacylglycerol, TAG, or triacylglyceride) is an ester derived from glycerol and three fatty acids. Triglycerides are the main constituents of body fat in humans and other animals, as well as vegetable fat. They are also present in the blood to enable the bidirectional transference of adipose fat and blood glucose from the liver, and are a major component of human skin oils (Wikipedia). De novo biosynthesis of triglycerides is also known as the phosphatidic acid pathway, and it is mainly associated with the liver and adipose tissue. All membrane-localized enzymes are coloured dark green in the image. First, dihydroxyacetone phosphate (or glycerone phosphate) from glycolysis is used by the cytosolic enzyme glycerol-3-phosphate dehydrogenase [NAD(+)] to synthesize sn-glycerol 3-phosphate. Second, the mitochondrial outer membrane enzyme glycerol-3-phosphate acyltransferase esterifies an acyl-group to the sn-1 position of sn-glycerol 3-phosphate to form 1-acyl-sn-glycerol 3-phosphate (lysophosphatidic acid or LPA). The next three steps are localized to the endoplasmic reticulum membrane. The enzyme 1-acyl-sn-glycerol-3-phosphate acyltransferase converts LPA into phosphatidic acid (1,2-diacyl-sn-glycerol 3-phosphate) by esterifying an acyl-group to the sn-2 position of the glycerol backbone. Next, magnesium-dependent phosphatidate phosphatase catalyzes the conversion of phosphatidic acid into diacylglycerol. Last, the enzyme diacylglycerol O-acyltransferase synthesizes triacylglycerol from diacylglycerol and a fatty acyl-CoA.

## Proteins
Diacylglycerol O-acyltransferase 1 (Dgat1, Q9Z2A7); Glycerol-3-phosphate acyltransferase 1, mitochondrial (Gpam, Q61586); Phosphatidate phosphatase LPIN1 (Lpin1, Q91ZP3); 1-acyl-sn-glycerol-3-phosphate acyltransferase beta (Agpat2, Q8K3K7); Glycerol-3-phosphate dehydrogenase [NAD(+)], cytoplasmic (Gpd1, P13707)

## Metabolites
Coenzyme A; DG(18:2(9Z,12Z)/18:3(6Z,9Z,12Z)/0:0); Dihydroxyacetone phosphate; Glycerol 3-phosphate; Hydrogen Ion; LPA(18:2(9Z,12Z)/0:0); Linoleoyl-CoA; NAD; NADH; PA(18:2(9Z,12Z)/18:3(6Z,9Z,12Z)); Phosphate; TG(18:2(9Z,12Z)/18:3(6Z,9Z,12Z)/24:0); Tetracosanoyl-CoA; Water; gamma-Linolenoyl-CoA

## Reactions and transport
1. NADH + Dihydroxyacetone phosphate + Hydrogen Ion => NAD + Glycerol 3-phosphate; enzyme: Glycerol-3-phosphate dehydrogenase [NAD(+)], cytoplasmic (Gpd1)
2. Linoleoyl-CoA + Glycerol 3-phosphate => Coenzyme A + LPA(18:2(9Z,12Z)/0:0); enzyme: Glycerol-3-phosphate acyltransferase 1, mitochondrial (Gpam)
3. Transport: LPA(18:2(9Z,12Z)/0:0) [Mitochondrial Outer Membrane] => LPA(18:2(9Z,12Z)/0:0) [Endoplasmic Reticulum Membrane]
4. LPA(18:2(9Z,12Z)/0:0) + gamma-Linolenoyl-CoA => Coenzyme A + PA(18:2(9Z,12Z)/18:3(6Z,9Z,12Z)); enzyme: 1-acyl-sn-glycerol-3-phosphate acyltransferase beta (Agpat2)
5. PA(18:2(9Z,12Z)/18:3(6Z,9Z,12Z)) + Water => DG(18:2(9Z,12Z)/18:3(6Z,9Z,12Z)/0:0) + Phosphate; enzyme: Phosphatidate phosphatase LPIN1 (Lpin1)
6. DG(18:2(9Z,12Z)/18:3(6Z,9Z,12Z)/0:0) + Tetracosanoyl-CoA => Coenzyme A + TG(18:2(9Z,12Z)/18:3(6Z,9Z,12Z)/24:0); enzyme: Diacylglycerol O-acyltransferase 1 (Dgat1)

## Linked pathways
Glycolysis via Dihydroxyacetone phosphate

Pathway: De Novo Triacylglycerol Biosynthesis TG(18:2(9Z,12Z)/18:3(6Z,9Z,12Z)/24:0) (SMP0066665, PW067675)